KBase model GCF_000008565.1: D-Glutamine and D-glutamate metabolism
Organism: Deinococcus radiodurans R1 = ATCC 13939 = DSM 20539
3 reactions and 3 genes.
The model file names no subsystems; reactions are grouped by the subsystem or pathway that their identifiers have in BiGG, VMH, KEGG or MetaCyc, so a group may be only a fragment of its pathway.

- ATP + L-Alanine + UDP-MurNAc → ADP + Phosphate + H+ + UDP-N-acetylmuramoyl-L-alanine in the cytosol. UDP-N-acetylmuramate:L-alanine ligase (ADP-forming) (EC 6.3.2.8), encoded by DR_0627. KEGG R03193.
- ATP + D-Glutamate + UDP-N-acetylmuramoyl-L-alanine → ADP + Phosphate + H+ + UDP-N-acetylmuramoyl-L-alanyl-D-glutamate in the cytosol. UDP-N-acetylmuramoyl-L-alanine:D-glutamate ligase(ADP-forming) (EC 6.3.2.9), encoded by DR_2496. KEGG R02783.
- L-Glutamate ⇌ D-Glutamate in the cytosol. glutamate racemase (EC 5.1.1.3), encoded by DR_1586. KEGG R00260.

Genes: DR_0627, DR_2496, DR_1586